Cardiolipin Biosynthesis CL(8:0/i-17:0/19:0/20:0) (SMP0519392)

Organism: Mus musculus
Category: Metabolite Pathway / Metabolic

Description:
Cardiolipin (CL) is an important component of the inner mitochondrial membrane where it constitutes about 20% of the total lipid composition. It is essential for the optimal function of numerous enzymes that are involved in mitochondrial energy metabolism (Wikipedia). Cardiolipin biosynthesis occurs mainly in the mitochondria, but there also exists an alternative synthesis route for CDP-diacylglycerol that takes place in the endoplasmic reticulum. This second route may supplement this pathway. All membrane-localized enzymes are coloured dark green in the image. First, dihydroxyacetone phosphate (or glycerone phosphate) from glycolysis is used by the cytosolic enzyme glycerol-3-phosphate dehydrogenase [NAD(+)] to synthesize sn-glycerol 3-phosphate. Second, the mitochondrial outer membrane enzyme glycerol-3-phosphate acyltransferase esterifies an acyl-group to the sn-1 position of sn-glycerol 3-phosphate to form 1-acyl-sn-glycerol 3-phosphate (lysophosphatidic acid or LPA). Third, the enzyme 1-acyl-sn-glycerol-3-phosphate acyltransferase converts LPA into phosphatidic acid (PA or 1,2-diacyl-sn-glycerol 3-phosphate) by esterifying an acyl-group to the sn-2 position of the glycerol backbone. PA is then transferred to the inner mitochondrial membrane to continue cardiolipin synthesis. Fourth, magnesium-dependent phosphatidate cytidylyltransferase catalyzes the conversion of PA into CDP-diacylglycerol. Fifth, CDP-diacylglycerol--glycerol-3-phosphate 3-phosphatidyltransferase synthesizes phosphatidylglycerophosphate (PGP). Sixth, phosphatidylglycerophosphatase and protein-tyrosine phosphatase dephosphorylates PGP to form phosphatidylglycerol (PG). Last, cardiolipin synthase catalyzes the synthesis of cardiolipin by transferring a phosphatidyl group from a second CDP-diacylglycerol to PG. It requires a divalent metal cation cofactor.

Reactions among these elements:
1. Dihydroxyacetone phosphate + NADH => Glycerol 3-phosphate + NAD; catalysed by Glycerol-3-phosphate dehydrogenase [NAD(+)], cytoplasmic (Gpd1)
2. Octanoyl-CoA + Glycerol 3-phosphate => Coenzyme A + LysoPA(8:0/0:0); catalysed by Glycerol-3-phosphate acyltransferase (Gpam)
3. LysoPA(8:0/0:0) + Isoheptadecanoyl-CoA => Coenzyme A + PA(8:0/i-17:0); catalysed by 1-Acyl-sn-glycerol-3-phosphate acyltransferase epsilon

Proteins:
Glycerol-3-phosphate dehydrogenase [NAD(+)], cytoplasmic (Gpd1, P13707); Glycerol-3-phosphate dehydrogenase [NAD(+)], cytoplasmic (Gpd1, Q5DTS5); 1-Acyl-sn-glycerol-3-phosphate acyltransferase epsilon (Agpat5, Q9D1E8); 1-acyl-sn-glycerol-3-phosphate acyltransferase epsilon (Agpat5, Q8CGN6); Phosphatidate cytidylyltransferase 2 (Cds2, Q99L43); Phosphatidate cytidylyltransferase 2 (Cds2, Q6NSU1); CDP-diacylglycerol--glycerol-3-phosphate 3-phosphatidyltransferase, mitochondrial (Pgs1, Q8BHF7); CDP-diacylglycerol--glycerol-3-phosphate 3-phosphatidyltransferase, mitochondrial (Pgs1, Q8R4R7); Phosphatidylglycerophosphatase and protein-tyrosine phosphatase 1 (Ptpmt1, Q66GT5); Phosphatidylglycerophosphatase and protein-tyrosine phosphatase 1 (Ptpmt1, Q9D622); Glycerol-3-phosphate acyltransferase; Cardiolipin synthase

Genes in the diagram:
Gpam, Crls1

Metabolites:
Coenzyme A; Cytidine monophosphate; Cytidine triphosphate; Dihydroxyacetone phosphate; Glycerol 3-phosphate; Hydrogen Ion; Isoheptadecanoyl-CoA; LysoPA(8:0/0:0); NAD; NADH; Octanoyl-CoA; PA(8:0/i-17:0); PG(16:0/16:0); Phosphate; Pyrophosphate; Water

References:
PMID 3027100, PMID 3755721, PMID 3015943, PMID 1721057, PMID 16682971, PMID 16141072